Purine synthesis in Streptococcus mutans M2A
Subsystem of AGORA2 Streptococcus mutans M2A, a genome-scale metabolic model of Streptococcus mutans M2A, version 2.01. It holds 11 reactions and 17 genes.

- N6-(1,2-Dicarboxyethyl)-AMP <-> AMP + Fumarate in the cytosol. adenylsuccinate lyase (EC 4.3.2.2), encoded by (SMU74_RS04315 or WP_002264677.1) or (SMU74_RS04315 or WP_002264677.1).
- (S)-2-[5-Amino-1-(5-phospho-D-ribosyl)imidazole-4-carboxamido]succinate <-> 5-Amino-1-(5-Phospho-D-ribosyl)imidazole-4-carboxamide + Fumarate in the cytosol. adenylosuccinate lyase (EC 4.3.2.2), encoded by (WP_002264677.1 or SMU74_RS04315) or (SMU74_RS04315 or WP_002264677.1).
- 10-Formyltetrahydrofolate + 5-Amino-1-(5-Phospho-D-ribosyl)imidazole-4-carboxamide <-> 5-Formamido-1-(5-phospho-D-ribosyl)imidazole-4-carboxamide + 5,6,7,8-Tetrahydrofolate in the cytosol. Phosphoribosylaminoimidazolecarboxamide Formyltransferase (EC 2.1.2.3), encoded by SMU74_RS00800 and SMU74_RS00800.
- H2O + IMP <-> 5-Formamido-1-(5-phospho-D-ribosyl)imidazole-4-carboxamide in the cytosol. IMP Cyclohydrolase (EC 2.1.2.3, 3.5.4.10), encoded by SMU74_RS00800 and SMU74_RS00800.
- L-glutamine + H2O + 5-Phospho-alpha-D-ribose 1-diphosphate -> L-glutamate + Diphosphate + 5-Phospho-beta-D-ribosylamine in the cytosol. Glutamine Phosphoribosyldiphosphate Amidotransferase (EC 2.4.2.14), encoded by (SMU74_RS00820 or purF) or (SMU74_RS06605 or WP_002288273.1).
- ATP + Glycine + 5-Phospho-beta-D-ribosylamine -> ADP + N1-(5-Phospho-D-ribosyl)glycinamide + H+ + phosphate in the cytosol. phosphoribosylglycinamide synthetase (EC 6.3.4.13), encoded by SMU74_RS04270 or WP_002288557.1.
- 10-Formyltetrahydrofolate + N1-(5-Phospho-D-ribosyl)glycinamide -> N2-Formyl-N1-(5-phospho-D-ribosyl)glycinamide + H+ + 5,6,7,8-Tetrahydrofolate in the cytosol. phosphoribosylglycinamide formyltransferase, irreversible (EC 2.1.2.2), encoded by (SMU74_RS00810 or WP_002271558.1) or (SMU74_RS00810 or WP_002271558.1).
- ATP + N2-Formyl-N1-(5-phospho-D-ribosyl)glycinamide + L-glutamine + H2O -> ADP + 2-(Formamido)-N1-(5-phospho-D-ribosyl)acetamidine + L-glutamate + H+ + phosphate in the cytosol. Phosphoribosylformylglycinamidine Synthase (EC 6.3.5.3), encoded by SMU74_RS00830 and SMU74_RS00830 and unknown gene.
- ATP + 2-(Formamido)-N1-(5-phospho-D-ribosyl)acetamidine -> ADP + 5-amino-1-(5-phospho-D-ribosyl)imidazole + 2 H+ + phosphate in the cytosol. phosphoribosylaminoimidazole synthase (EC 6.3.3.1), encoded by (WP_002289058.1 or SMU74_RS00815) or (WP_002289058.1 or SMU74_RS00815).
- 5-amino-1-(5-phospho-D-ribosyl)imidazole + ATP + Bicarbonate -> 5-amino-1-(5-phospho-D-ribosyl)imidazole-4-carboxylate + ADP + H+ + phosphate in the cytosol. Phosphoribosylaminoimidazole carboxylase (EC 4.1.1.21), encoded by SMU74_RS04285 and SMU74_RS04280.
- 5-amino-1-(5-phospho-D-ribosyl)imidazole-4-carboxylate + L-aspartate + ATP -> (S)-2-[5-Amino-1-(5-phospho-D-ribosyl)imidazole-4-carboxamido]succinate + ADP + H+ + phosphate in the cytosol. phosphoribosylaminoimidazolesuccinocarboxamide synthase (EC 6.3.2.6), encoded by SMU74_RS00835 or (SMU74_RS00815 or WP_002289058.1).